Fatty acid biosynthesis - Methanosarcina barkeri 3
KEGG pathway mbak00061
Organism: Methanosarcina barkeri 3 (Prokaryotes > Archaea > Methanobacteriota > Methanosarcina)
The steps and any description are KEGG's general ones. This genome's genes are matched to them by orthology.
Class: Metabolism > Lipid metabolism

Reactions:
Acetoacetyl-[acp] <=> (3R)-3-Hydroxybutanoyl-[acyl-carrier protein]. (3R)-3-Hydroxybutanoyl-[acyl-carrier protein] + NADP+ <=> Acetoacetyl-[acp] + NADPH + H+ (R04533, EC 1.1.1.100). Catalysed by 3-oxoacyl-[acyl-carrier protein] reductase: MSBR3_0299.
3-Oxohexanoyl-[acp] <=> (3R)-3-Hydroxyhexanoyl-[acyl-carrier protein]. (3R)-3-Hydroxyhexanoyl-[acyl-carrier protein] + NADP+ <=> 3-Oxohexanoyl-[acp] + NADPH + H+ (R04953, EC 1.1.1.100). Catalysed by 3-oxoacyl-[acyl-carrier protein] reductase: MSBR3_0299.
3-Oxooctanoyl-[acp] <=> (3R)-3-Hydroxyoctanoyl-[acyl-carrier protein]. (3R)-3-Hydroxyoctanoyl-[acyl-carrier protein] + NADP+ <=> 3-Oxooctanoyl-[acp] + NADPH + H+ (R04536, EC 1.1.1.100). Catalysed by 3-oxoacyl-[acyl-carrier protein] reductase: MSBR3_0299.
3-Oxodecanoyl-[acp] <=> (3R)-3-Hydroxydecanoyl-[acyl-carrier protein]. (3R)-3-Hydroxydecanoyl-[acyl-carrier protein] + NADP+ <=> 3-Oxodecanoyl-[acp] + NADPH (R04534, EC 1.1.1.100). Catalysed by 3-oxoacyl-[acyl-carrier protein] reductase: MSBR3_0299.
3-Oxododecanoyl-[acp] <=> (3R)-3-Hydroxydodecanoyl-[acyl-carrier protein]. (3R)-3-Hydroxydodecanoyl-[acyl-carrier protein] + NADP+ <=> 3-Oxododecanoyl-[acp] + NADPH + H+ (R04964, EC 1.1.1.100). Catalysed by 3-oxoacyl-[acyl-carrier protein] reductase: MSBR3_0299.
3-Oxotetradecanoyl-[acp] <=> (3R)-3-Hydroxytetradecanoyl-[acyl-carrier protein]. (3R)-3-Hydroxytetradecanoyl-[acyl-carrier protein] + NADP+ <=> 3-Oxotetradecanoyl-[acp] + NADPH + H+ (R04566, EC 1.1.1.100). Catalysed by 3-oxoacyl-[acyl-carrier protein] reductase: MSBR3_0299.
3-Oxohexadecanoyl-[acp] <=> (3R)-3-Hydroxypalmitoyl-[acyl-carrier protein]. (3R)-3-Hydroxypalmitoyl-[acyl-carrier protein] + NADP+ <=> 3-Oxohexadecanoyl-[acp] + NADPH + H+ (R04543, EC 1.1.1.100). Catalysed by 3-oxoacyl-[acyl-carrier protein] reductase: MSBR3_0299.
3-Oxoacyl-[acyl-carrier protein] <=> (3R)-3-Hydroxyacyl-[acyl-carrier protein]. (3R)-3-Hydroxyacyl-[acyl-carrier protein] + NADP+ <=> 3-Oxoacyl-[acyl-carrier protein] + NADPH + H+ (R02767, EC 1.1.1.100). Catalysed by 3-oxoacyl-[acyl-carrier protein] reductase: MSBR3_0299.
3-Oxostearoyl-[acp] <=> (3R)-3-Hydroxyoctadecanoyl-[acyl-carrier protein]. 3-Oxostearoyl-[acp] + NADPH + H+ <=> (3R)-3-Hydroxyoctadecanoyl-[acyl-carrier protein] + NADP+ (R07763, EC 1.1.1.100). Catalysed by 3-oxoacyl-[acyl-carrier protein] reductase: MSBR3_0299.
